One subsystem of Path2Models BMID000000142401, a genome-scale metabolic model of Staphylococcus pseudintermedius (strain ED99): 1 reaction and 1 gene.
The model assigns no subsystems; reactions are grouped by the KEGG pathway of their KEGG reaction, so a group may be only a fragment of its pathway. Arrows are two-way because the pipeline did not curate directions.

- H(+) + beta-D-glucose 6-phosphate(2-) + ADP <=> ATP + D-glucopyranose in the intracellular. ATP:D-glucose 6-phosphotransferase (EC 2.7.1.1, 2.7.1.2), encoded by SPSE_1250.

Subsystem: Butirosin and neomycin biosynthesis